A KEGG organism pathway
Organism: Pasteurella multocida subsp. multocida 3480 (Prokaryotes > Bacteria > other Gammaproteobacteria > Pasteurella)
The steps and any description are KEGG's general ones. This genome's genes are matched to them by orthology.

Reaction sequence 1:
Step 1: ADP => dADP. dADP + Thioredoxin disulfide + H2O <=> Thioredoxin + ADP (R02017, EC 1.17.4.1). Catalysed by ribonucleoside-diphosphate reductase alpha chain: NT08PM_0554; ribonucleoside-diphosphate reductase beta chain: NT08PM_0552.
Step 2: dADP <=> dATP. ATP + dADP <=> ADP + dATP (R01137, EC 2.7.4.6). Catalysed by nucleoside-diphosphate kinase: NT08PM_0198.
Step 3: New starting compound: GDP => dGDP. dGDP + Thioredoxin disulfide + H2O <=> GDP + Thioredoxin (R02019, EC 1.17.4.1). Catalysed by ribonucleoside-diphosphate reductase alpha chain: NT08PM_0554; ribonucleoside-diphosphate reductase beta chain: NT08PM_0552.
Step 4: dGDP <=> dGTP. ATP + dGDP <=> ADP + dGTP (R01857, EC 2.7.4.6). Catalysed by nucleoside-diphosphate kinase: NT08PM_0198.
Step 5: New starting compound: CDP => dCDP. dCDP + Thioredoxin disulfide + H2O <=> Thioredoxin + CDP (R02024, EC 1.17.4.1). Catalysed by ribonucleoside-diphosphate reductase alpha chain: NT08PM_0554; ribonucleoside-diphosphate reductase beta chain: NT08PM_0552.
Step 6: dCDP <=> dCTP. ATP + dCDP <=> ADP + dCTP (R02326, EC 2.7.4.6). Catalysed by nucleoside-diphosphate kinase: NT08PM_0198.
Step 7: New starting compound: UDP <=> dUDP. dUDP + Thioredoxin disulfide + H2O <=> Thioredoxin + UDP (R02018, EC 1.17.4.1). Catalysed by ribonucleoside-diphosphate reductase alpha chain: NT08PM_0554; ribonucleoside-diphosphate reductase beta chain: NT08PM_0552.
Step 8: dUDP <=> dUTP. ATP + dUDP <=> ADP + dUTP (R02331, EC 2.7.4.6). Catalysed by nucleoside-diphosphate kinase: NT08PM_0198.

Reaction sequence 2:
Step 1: UDP <=> dUDP. Reaction R02018 (NT08PM_0554, NT08PM_0552), as in step 7 of reaction sequence 1.
Step 2: dUDP <=> dUTP. Reaction R02331 (NT08PM_0198), as in step 8 of reaction sequence 1.
Step 3: dUTP => dUMP. dUTP + H2O <=> dUMP + Diphosphate (R02100, EC 3.6.1.23). Catalysed by dUTP diphosphatase: NT08PM_0008.
Step 4: dUMP => dTMP. dUMP + 5,10-Methylenetetrahydrofolate <=> Dihydrofolate + dTMP (R02101, EC 2.1.1.45). Catalysed by thymidylate synthase: NT08PM_1261.
Step 5: dTMP => dTDP. ATP + dTMP <=> ADP + dTDP (R02094, EC 2.7.4.9). Catalysed by dTMP kinase: NT08PM_2008.
Step 6: dTDP <=> dTTP. ATP + dTDP <=> ADP + dTTP (R02093, EC 2.7.4.6). Catalysed by nucleoside-diphosphate kinase: NT08PM_0198.

Reaction sequence 3:
Step 1: IMP => Xanthosine 5'-phosphate. IMP + NAD+ + H2O <=> Xanthosine 5'-phosphate + NADH + H+ (R01130, EC 1.1.1.205). Catalysed by IMP dehydrogenase: NT08PM_1031.
Step 2: Xanthosine 5'-phosphate => GMP. ATP + Xanthosine 5'-phosphate + Ammonia <=> AMP + Diphosphate + GMP (R01230, EC 6.3.5.2). Catalysed by GMP synthase (glutamine-hydrolysing): NT08PM_1033. Alternatively: ATP + Xanthosine 5'-phosphate + L-Glutamine + H2O <=> AMP + Diphosphate + GMP + L-Glutamate (R01231, EC 6.3.5.2). Catalysed by GMP synthase (glutamine-hydrolysing): NT08PM_1033.
Step 3: GMP <=> GDP. ATP + GMP <=> ADP + GDP (R00332, EC 2.7.4.8). Catalysed by guanylate kinase: NT08PM_0330.
Step 4: GDP <=> GTP. ATP + GDP <=> ADP + GTP (R00330, EC 2.7.4.6). Catalysed by nucleoside-diphosphate kinase: NT08PM_0198.

Reaction sequence 4:
Step 1: UMP <=> UDP. ATP + UMP <=> ADP + UDP (R00158, EC 2.7.4.22). Catalysed by uridylate kinase: NT08PM_1423.
Step 2: UDP <=> UTP. ATP + UDP <=> ADP + UTP (R00156, EC 2.7.4.6). Catalysed by nucleoside-diphosphate kinase: NT08PM_0198.
Step 3: UTP => CTP. ATP + UTP + Ammonia <=> ADP + Orthophosphate + CTP (R00571, EC 6.3.4.2). Catalysed by CTP synthase: NT08PM_1523. Alternatively: ATP + UTP + L-Glutamine + H2O <=> ADP + Orthophosphate + CTP + L-Glutamate (R00573, EC 6.3.4.2). Catalysed by CTP synthase: NT08PM_1523.
Step 4: CTP <=> CDP. ATP + CDP <=> ADP + CTP (R00570, EC 2.7.4.6). Catalysed by nucleoside-diphosphate kinase: NT08PM_0198.

Reaction sequence 5:
Step 1: IMP => N6-(1,2-Dicarboxyethyl)-AMP. GTP + IMP + L-Aspartate <=> GDP + Orthophosphate + N6-(1,2-Dicarboxyethyl)-AMP (R01135, EC 6.3.4.4). Catalysed by adenylosuccinate synthase: NT08PM_0312.
Step 2: N6-(1,2-Dicarboxyethyl)-AMP => AMP. N6-(1,2-Dicarboxyethyl)-AMP <=> Fumarate + AMP (R01083, EC 4.3.2.2). Catalysed by adenylosuccinate lyase: NT08PM_1543.
Step 3: AMP <=> ADP. ATP + AMP <=> 2 ADP (R00127, EC 2.7.4.3). Catalysed by adenylate kinase: NT08PM_1043.
Step 4: ADP <=> ATP. ATP + NDP <=> ADP + Nucleoside triphosphate (R00331, EC 2.7.4.6). Catalysed by nucleoside-diphosphate kinase: NT08PM_0198.

Reaction sequence 6 (genes listed for only part of it):
Step 1: AMP => IMP. Reaction R00181. No gene is listed for this step.
Step 2: IMP => Inosine. IMP + H2O <=> Inosine + Orthophosphate (R01126, EC 3.1.3.5, 3.1.3.-). Catalysed by 5'/3'-nucleotidase: NT08PM_1948; 5'-nucleotidase / UDP-sugar diphosphatase: NT08PM_2274; GMP/IMP 5'-nucleotidase: NT08PM_1872.
Step 3: From the substrate of step 1: AMP => Adenosine. AMP + H2O <=> Adenosine + Orthophosphate (R00183, EC 3.1.3.5). Catalysed by 5'/3'-nucleotidase: NT08PM_1948; 5'-nucleotidase / UDP-sugar diphosphatase: NT08PM_2274.
Step 4: Adenosine => Inosine. Adenosine + H2O <=> Inosine + Ammonia (R01560, EC 3.5.4.4). Catalysed by purine-nucleoside/S-methyl-5'-thioadenosine phosphorylase / adenosine deaminase: NT08PM_2064.
Step 5: Inosine <=> Hypoxanthine. Inosine + Orthophosphate <=> Hypoxanthine + alpha-D-Ribose 1-phosphate (R01863, EC 2.4.2.1). Catalysed by purine-nucleoside phosphorylase: NT08PM_2174; purine-nucleoside/S-methyl-5'-thioadenosine phosphorylase / adenosine deaminase: NT08PM_2064.
Step 6: Hypoxanthine => Xanthine. Reaction R01768 or R01769. No gene is listed for this step.
Step 7: Xanthine => Urate. Reaction R02103 or R02107. No gene is listed for this step.

Reaction sequence 7 (genes listed for only part of it):
Step 1: GMP => Guanosine. GMP + H2O <=> Guanosine + Orthophosphate (R01227, EC 3.1.3.5, 3.1.3.-). Catalysed by 5'/3'-nucleotidase: NT08PM_1948; 5'-nucleotidase / UDP-sugar diphosphatase: NT08PM_2274; GMP/IMP 5'-nucleotidase: NT08PM_1872.
Step 2: Guanosine <=> Guanine. Guanosine + Orthophosphate <=> Guanine + alpha-D-Ribose 1-phosphate (R02147, EC 2.4.2.1). Catalysed by purine-nucleoside phosphorylase: NT08PM_2174; purine-nucleoside/S-methyl-5'-thioadenosine phosphorylase / adenosine deaminase: NT08PM_2064.
Step 3: Guanine => Xanthine. Reaction R01676. No gene is listed for this step.
Step 4: Xanthine => Urate. Reaction R02103 or R02107. No gene is listed for this step.

Further reactions:
AMP => Adenine. AMP + H2O <=> Adenine + D-Ribose 5-phosphate (R00182, EC 3.2.2.4). Catalysed by pyrimidine/purine-5'-nucleotide nucleosidase: NT08PM_0831.
Adenine <=> AMP. AMP + Diphosphate <=> Adenine + 5-Phospho-alpha-D-ribose 1-diphosphate (R00190, EC 2.4.2.7). Catalysed by adenine phosphoribosyltransferase: NT08PM_0953.
Hypoxanthine => IMP. IMP + Diphosphate <=> Hypoxanthine + 5-Phospho-alpha-D-ribose 1-diphosphate (R01132, EC 2.4.2.8). Catalysed by hypoxanthine phosphoribosyltransferase: NT08PM_1215.
dGTP => Deoxyguanosine. dGTP + H2O <=> Deoxyguanosine + Triphosphate (R01856, EC 3.1.5.1). Catalysed by dGTPase: NT08PM_0380.
dGMP => Deoxyguanosine. dGMP + H2O <=> Deoxyguanosine + Orthophosphate (R01968, EC 3.1.3.5, 3.1.3.89). Catalysed by 5'/3'-nucleotidase: NT08PM_1948; 5'-deoxynucleotidase: NT08PM_0522; 5'-nucleotidase / UDP-sugar diphosphatase: NT08PM_2274.
Deoxyguanosine <=> Guanine. Deoxyguanosine + Orthophosphate <=> Guanine + 2-Deoxy-D-ribose 1-phosphate (R01969, EC 2.4.2.1). Catalysed by purine-nucleoside phosphorylase: NT08PM_2174.
Guanine => GMP. GMP + Diphosphate <=> Guanine + 5-Phospho-alpha-D-ribose 1-diphosphate (R01229, EC 2.4.2.22, 2.4.2.8). Catalysed by hypoxanthine phosphoribosyltransferase: NT08PM_1215; xanthine phosphoribosyltransferase: NT08PM_1662.
dGMP <=> dGDP. ATP + dGMP <=> ADP + dGDP (R02090, EC 2.7.4.8). Catalysed by guanylate kinase: NT08PM_0330.
CMP => Cytosine. CMP + H2O <=> Cytosine + D-Ribose 5-phosphate (R00510, EC 3.2.2.10). Catalysed by pyrimidine/purine-5'-nucleotide nucleosidase: NT08PM_0831.
Cytosine => Uracil. Cytosine + H2O <=> Uracil + Ammonia (R00974, EC 3.5.4.1). Catalysed by cytosine/creatinine deaminase: NT08PM_0735.
Uracil => UMP. UMP + Diphosphate <=> Uracil + 5-Phospho-alpha-D-ribose 1-diphosphate (R00966, EC 2.4.2.9). Catalysed by uracil phosphoribosyltransferase: NT08PM_1374; pyrimidine operon attenuation protein / uracil phosphoribosyltransferase: NT08PM_2260.
UMP => Uridine. UMP + H2O <=> Uridine + Orthophosphate (R00963, EC 3.1.3.5, 3.1.3.-). Catalysed by 5'/3'-nucleotidase: NT08PM_1948; pyrimidine 5'-nucleotidase: NT08PM_1514; 5'-nucleotidase / UDP-sugar diphosphatase: NT08PM_2274.
Uridine => UMP. ATP + Uridine <=> ADP + UMP (R00964, EC 2.7.1.48). Catalysed by uridine kinase: NT08PM_0281.
UMP => Uracil. UMP + H2O <=> Uracil + D-Ribose 5-phosphate (R12955, EC 3.2.2.10). Catalysed by pyrimidine/purine-5'-nucleotide nucleosidase: NT08PM_0831.
Uridine => UMP. GTP + Uridine <=> GDP + UMP (R00968, EC 2.7.1.48). Catalysed by uridine kinase: NT08PM_0281.
Uridine => Uracil. Uridine + H2O <=> Uracil + D-Ribose (R01080, EC 3.2.2.3). Catalysed by inosine/uridine nucleosidase: NT08PM_1629.
Uridine <=> Uracil. Uridine + Orthophosphate <=> Uracil + alpha-D-Ribose 1-phosphate (R01876, EC 2.4.2.3). Catalysed by uridine phosphorylase: NT08PM_1906.
CMP => Cytidine. CMP + H2O <=> Cytidine + Orthophosphate (R00511, EC 3.1.3.5, 3.1.3.-). Catalysed by 5'/3'-nucleotidase: NT08PM_1948; pyrimidine 5'-nucleotidase: NT08PM_1514; 5'-nucleotidase / UDP-sugar diphosphatase: NT08PM_2274.
Cytidine => CMP. ATP + Cytidine <=> ADP + CMP (R00513, EC 2.7.1.48). Catalysed by uridine kinase: NT08PM_0281.
CMP <=> CDP. ATP + CMP <=> ADP + CDP (R00512, EC 2.7.4.25). Catalysed by CMP/dCMP kinase: NT08PM_0461.
Cytidine => CMP. GTP + Cytidine <=> GDP + CMP (R00517, EC 2.7.1.48). Catalysed by uridine kinase: NT08PM_0281.
Cytidine => Uridine. Cytidine + H2O <=> Uridine + Ammonia (R01878, EC 3.5.4.5). Catalysed by cytidine deaminase: NT08PM_1067.
dUMP => dUDP. ATP + dUMP <=> ADP + dUDP (R02098, EC 2.7.4.9). Catalysed by dTMP kinase: NT08PM_2008.
dUMP => Deoxyuridine. dUMP + H2O <=> Deoxyuridine + Orthophosphate (R02102, EC 3.1.3.5, 3.1.3.89, 3.1.3.-). Catalysed by 5'/3'-nucleotidase: NT08PM_1948; 5'-deoxynucleotidase: NT08PM_0522; pyrimidine 5'-nucleotidase: NT08PM_1514; 5'-nucleotidase / UDP-sugar diphosphatase: NT08PM_2274.
Deoxyuridine => dUMP. ATP + Deoxyuridine <=> ADP + dUMP (R02099, EC 2.7.1.21). Catalysed by thymidine kinase: NT08PM_2230.
dCMP => Deoxycytidine. dCMP + H2O <=> Deoxycytidine + Orthophosphate (R01664, EC 3.1.3.5, 3.1.3.89, 3.1.3.-). Catalysed by 5'/3'-nucleotidase: NT08PM_1948; 5'-deoxynucleotidase: NT08PM_0522; pyrimidine 5'-nucleotidase: NT08PM_1514; 5'-nucleotidase / UDP-sugar diphosphatase: NT08PM_2274.
dCMP <=> dCDP. ATP + dCMP <=> ADP + dCDP (R01665, EC 2.7.4.25). Catalysed by CMP/dCMP kinase: NT08PM_0461.
Deoxycytidine => Deoxyuridine. Deoxycytidine + H2O <=> Deoxyuridine + Ammonia (R02485, EC 3.5.4.5). Catalysed by cytidine deaminase: NT08PM_1067.
dCTP => dUTP. dCTP + H2O <=> dUTP + Ammonia (R02325, EC 3.5.4.13). Catalysed by dCTP deaminase: NT08PM_0282.
dTMP => Thymidine. dTMP + H2O <=> Thymidine + Orthophosphate (R01569, EC 3.1.3.5, 3.1.3.89, 3.1.3.-). Catalysed by 5'/3'-nucleotidase: NT08PM_1948; 5'-deoxynucleotidase: NT08PM_0522; pyrimidine 5'-nucleotidase: NT08PM_1514; 5'-nucleotidase / UDP-sugar diphosphatase: NT08PM_2274.
Thymidine => dTMP. ATP + Thymidine <=> ADP + dTMP (R01567, EC 2.7.1.21). Catalysed by thymidine kinase: NT08PM_2230.
dTMP => Thymine. dTMP + H2O <=> Thymine + 2-Deoxy-D-ribose 1-phosphate (R12956, EC 3.2.2.10). Catalysed by pyrimidine/purine-5'-nucleotide nucleosidase: NT08PM_0831.
dTTP => dTMP. dTTP + H2O <=> dTMP + Diphosphate (R11323, EC 3.6.1.9, 3.6.1.-). Catalysed by nucleoside triphosphate diphosphatase: NT08PM_2180; nucleoside triphosphate pyrophosphatase: NT08PM_2197.
Inosine => Hypoxanthine. Inosine + H2O <=> Hypoxanthine + D-Ribose (R01770, EC 3.2.2.2). Catalysed by inosine/uridine nucleosidase: NT08PM_1629.
Adenosine <=> Adenine. Adenosine + Orthophosphate <=> Adenine + alpha-D-Ribose 1-phosphate (R01561, EC 2.4.2.1). Catalysed by purine-nucleoside phosphorylase: NT08PM_2174; purine-nucleoside/S-methyl-5'-thioadenosine phosphorylase / adenosine deaminase: NT08PM_2064.
Xanthine => Xanthosine 5'-phosphate. Xanthosine 5'-phosphate + Diphosphate <=> Xanthine + 5-Phospho-alpha-D-ribose 1-diphosphate (R02142, EC 2.4.2.22, 2.4.2.8). Catalysed by hypoxanthine phosphoribosyltransferase: NT08PM_1215; xanthine phosphoribosyltransferase: NT08PM_1662.
Xanthosine 5'-phosphate => Xanthosine. Xanthosine 5'-phosphate + H2O <=> Xanthosine + Orthophosphate (R02719, EC 3.1.3.5). Catalysed by 5'/3'-nucleotidase: NT08PM_1948; 5'-nucleotidase / UDP-sugar diphosphatase: NT08PM_2274.
Xanthosine <=> Xanthine. Xanthosine + Orthophosphate <=> Xanthine + alpha-D-Ribose 1-phosphate (R02297, EC 2.4.2.1). Catalysed by purine-nucleoside phosphorylase: NT08PM_2174.
ATP => AMP. ATP + H2O <=> AMP + Diphosphate (R00087, EC 3.6.1.9). Catalysed by nucleoside triphosphate diphosphatase: NT08PM_2180.
ATP => dATP. ATP + Formate <=> dATP + CO2 + H2O (R11634, EC 1.1.98.6). Catalysed by ribonucleoside-triphosphate reductase (formate): NT08PM_0309.
GTP => GMP. GTP + H2O <=> GMP + Diphosphate (R00426, EC 3.6.1.9). Catalysed by nucleoside triphosphate diphosphatase: NT08PM_2180.
GTP => dGTP. GTP + Formate <=> dGTP + CO2 + H2O (R11633, EC 1.1.98.6). Catalysed by ribonucleoside-triphosphate reductase (formate): NT08PM_0309.
UTP => UMP. UTP + H2O <=> UMP + Diphosphate (R00662, EC 3.6.1.9, 3.6.1.-). Catalysed by nucleoside triphosphate diphosphatase: NT08PM_2180; nucleoside triphosphate pyrophosphatase: NT08PM_2197.
UTP => dUTP. UTP + Formate <=> dUTP + CO2 + H2O (R11635, EC 1.1.98.6). Catalysed by ribonucleoside-triphosphate reductase (formate): NT08PM_0309.
CTP => CMP. CTP + H2O <=> CMP + Diphosphate (R00515, EC 3.6.1.9, 3.6.1.-). Catalysed by nucleoside triphosphate diphosphatase: NT08PM_2180; nucleoside triphosphate pyrophosphatase: NT08PM_2197.
CTP => dCTP. CTP + Formate <=> dCTP + CO2 + H2O (R11636, EC 1.1.98.6). Catalysed by ribonucleoside-triphosphate reductase (formate): NT08PM_0309.
XTP => Xanthosine 5'-phosphate. XTP + H2O <=> Xanthosine 5'-phosphate + Diphosphate (R02720, EC 3.6.1.66). Catalysed by XTP/dITP diphosphohydrolase: NT08PM_2001.
dIDP <=> dITP. ATP + dIDP <=> ADP + dITP (R03530, EC 2.7.4.6). Catalysed by nucleoside-diphosphate kinase: NT08PM_0198.
dITP => 2'-Deoxyinosine 5'-phosphate. dITP + H2O <=> 2'-Deoxyinosine 5'-phosphate + Diphosphate (R03531, EC 3.6.1.66). Catalysed by XTP/dITP diphosphohydrolase: NT08PM_2001.
2'-Deoxyinosine 5'-phosphate => Deoxyinosine. 2'-Deoxyinosine 5'-phosphate + H2O <=> Deoxyinosine + Orthophosphate (R12958, EC 3.1.3.5, 3.1.3.89). Catalysed by 5'/3'-nucleotidase: NT08PM_1948; 5'-deoxynucleotidase: NT08PM_0522; 5'-nucleotidase / UDP-sugar diphosphatase: NT08PM_2274.
Deoxyinosine <=> Hypoxanthine. Deoxyinosine + Orthophosphate <=> Hypoxanthine + 2-Deoxy-D-ribose 1-phosphate (R02748, EC 2.4.2.1). Catalysed by purine-nucleoside phosphorylase: NT08PM_2174.
IDP <=> ITP. ATP + IDP <=> ADP + ITP (R00722, EC 2.7.4.6). Catalysed by nucleoside-diphosphate kinase: NT08PM_0198.
dAMP <=> dADP. ATP + dAMP <=> ADP + dADP (R01547, EC 2.7.4.3). Catalysed by adenylate kinase: NT08PM_1043.
dAMP => Deoxyadenosine. dAMP + H2O <=> Deoxyadenosine + Orthophosphate (R02088, EC 3.1.3.5, 3.1.3.89). Catalysed by 5'/3'-nucleotidase: NT08PM_1948; 5'-deoxynucleotidase: NT08PM_0522; 5'-nucleotidase / UDP-sugar diphosphatase: NT08PM_2274.
Deoxyadenosine <=> Adenine. Deoxyadenosine + Orthophosphate <=> Adenine + 2-Deoxy-D-ribose 1-phosphate (R02557, EC 2.4.2.1). Catalysed by purine-nucleoside phosphorylase: NT08PM_2174.

This pathway is Nucleotide metabolism - Pasteurella multocida subsp. multocida 3480.
KEGG pathway pul01232
Class: Pathway map

Modules complete in this genome:
Adenine ribonucleotide biosynthesis, IMP => ADP,ATP (M00049)
Guanine ribonucleotide biosynthesis, IMP => GDP,GTP (M00050)
Pyrimidine ribonucleotide biosynthesis, UMP => UDP/UTP,CDP/CTP (M00052)
Deoxyribonucleotide biosynthesis, ADP/GDP/CDP/UDP => dATP/dGTP/dCTP/dUTP (M00053)
Pyrimidine deoxyribonucleotide biosynthesis, UDP => dTTP (M00938)
